One subsystem of Model Exported from COBRA Toolbox (hongzhonglu/yeast_GEM_multi_omics_analysis), a genome-scale metabolic model of Saccharomyces cerevisiae S288C: 11 reactions and 7 genes.

1. 4-amino-4-deoxychorismate synthase
   chorismate + L-glutamine → 4-amino-4-deoxychorismate + L-glutamate  (cytoplasm)
   Genes: ABZ1 [YNR033W]

2. 4-aminobenzoate synthase
   4-amino-4-deoxychorismate → 4-aminobenzoate + H+ + pyruvate  (cytoplasm)
   Genes: ABZ2 [YMR289W]

3. dihydrofolate synthase
   7,8-dihydropteroate + ATP + L-glutamate → ADP + dihydrofolic acid + H+ + phosphate  (cytoplasm)
   Genes: FOL3 [YMR113W]
   Note: MetaNetX ID curated (PR #220)

4. dihydrofolate reductase
   dihydrofolic acid + H+ + NADPH → NADP(+) + THF  (cytoplasm)
   Genes: DFR1 [YOR236W]

5. dihydroneopterin aldolase
   7,8-dihydroneopterin → 2-amino-6-(hydroxymethyl)-7,8-dihydropteridin-4-ol + glycolaldehyde  (cytoplasm)
   Genes: FOL1 [YNL256W]

6. 2-amino-4-hydroxy-6-hydroxymethyldihydropteridine diphosphokinase
   2-amino-6-(hydroxymethyl)-7,8-dihydropteridin-4-ol + ATP → (2-amino-4-hydroxy-7,8-dihydropteridin-6-yl)methyl trihydrogen diphosphate + AMP + H+  (cytoplasm)
   Genes: FOL1 [YNL256W]

7. dihydropteroate synthase
   (2-amino-4-hydroxy-7,8-dihydropteridin-6-yl)methyl trihydrogen diphosphate + 4-aminobenzoate → 7,8-dihydropteroate + diphosphate  (cytoplasm)
   Genes: FOL1 [YNL256W]
   Note: MetaNetX ID curated (PR #220)

8. dihydropteroate synthase
   2-amino-6-(hydroxymethyl)-7,8-dihydropteridin-4-ol + 4-aminobenzoate → 7,8-dihydropteroate + H2O  (cytoplasm)
   Genes: FOL1 [YNL256W]
   Note: MetaNetX ID curated (PR #220)

9. GTP cyclohydrolase I
   GTP + H2O → 7,8-dihydroneopterin 3'-triphosphate + formate + H+  (cytoplasm)
   Genes: FOL2 [YGR267C]

10. alkaline phosphatase (dihydroneopterin)
   7,8-dihydroneopterin 3'-triphosphate + 3 H2O → 7,8-dihydroneopterin + 2 H+ + 3 phosphate  (cytoplasm)
   Genes: PHO8 [YDR481C]
   Note: MetaNetX ID curated (PR #220)

11. dihydroneopterin triphosphate pyrophosphatase
   7,8-dihydroneopterin 3'-triphosphate + H2O → 7,8-dihydroneopterin 3'-phosphate + diphosphate + H+  (cytoplasm)

Genes: FOL1, ABZ1, ABZ2, PHO8, DFR1, FOL3, FOL2

Subsystem: Folate biosynthesis